One subsystem of MAG1 (Sahak212/metabolic_models), a genome-scale metabolic model of an organism or community that the file does not name: 20 reactions and 20 genes.

- ATP + L-Tyrosine + tRNA(Tyr) ⇌ H+ + AMP + PPi + L-Tyrosyl-tRNA(Tyr) in the cytosol. L-Tyrosine:tRNA(Tyr) ligase (AMP-forming) (EC 6.1.1.1), encoded by gnl_Prokka_MAG1_2_866743_865856. KEGG R02918; MetaNetX MNXR105001.
- ATP + L-Alanine + tRNA(Ala) ⇌ H+ + AMP + PPi + L-Alanyl-tRNA in the cytosol. L-Alanine:tRNA(Ala) ligase (AMP-forming) (EC 6.1.1.7), encoded by gnl_Prokka_MAG1_2_1908231_1910972. KEGG R03038; MetaNetX MNXR107903.
- ATP + L-Arginine + tRNA(Arg) ⇌ H+ + AMP + PPi + L-Arginyl-tRNA in the cytosol. L-Arginine:tRNA(Arg) ligase (AMP-forming) (EC 6.1.1.19), encoded by gnl_Prokka_MAG1_2_95252_96889. KEGG R03646; MetaNetX MNXR95950.
- ATP + L-Asparagine + tRNA(Asn) ⇌ H+ + AMP + PPi + Asn-tRNA(Asn) in the cytosol. L-Asparagine:tRNA(Asn) ligase (AMP-forming) (EC 6.1.1.22), encoded by gnl_Prokka_MAG1_2_399529_398243. KEGG R03648; MetaNetX MNXR96064.
- ATP + L-Cysteine + tRNA(Cys) ⇌ H+ + AMP + PPi + L-Cysteinyl-tRNA(Cys) in the cytosol. L-Cysteine:tRNA(Cys) ligase (AMP-forming) (EC 6.1.1.16), no gene assigned. KEGG R03650; MetaNetX MNXR97018.
- ATP + L-Glutamine + tRNA(Gln) ⇌ H+ + AMP + PPi + Gln-tRNA(Gln) in the cytosol. L-Glutamine:tRNA(Gln) ligase (AMP-forming) (EC 6.1.1.18), encoded by gnl_Prokka_MAG1_2_197859_199535. KEGG R03652; MetaNetX MNXR100257.
- ATP + Glycine + tRNA(Gly) → H+ + AMP + PPi + Glycyl-tRNA(Gly) in the cytosol. Glycine:tRNA(Gly) ligase (AMP-forming) (EC 6.1.1.14), encoded by gnl_Prokka_MAG1_2_1959730_1961379. KEGG R03654; MetaNetX MNXR100365.
- ATP + L-Histidine + tRNA(His) ⇌ H+ + AMP + PPi + L-Histidyl-tRNA(His) in the cytosol. L-Histidine:tRNA(His) ligase (AMP-forming) (EC 6.1.1.21), encoded by gnl_Prokka_MAG1_2_1842265_1841042. KEGG R03655; MetaNetX MNXR100643.
- ATP + L-Isoleucine + tRNA(Ile) → H+ + AMP + PPi + L-Isoleucyl-tRNA(Ile) in the cytosol. L-Isoleucine:tRNA(Ile) ligase (AMP-forming) (EC 6.1.1.5), encoded by gnl_Prokka_MAG1_2_622209_619123 or gnl_Prokka_MAG1_2_1746469_1744055. KEGG R03656; MetaNetX MNXR100820.
- ATP + L-Leucine + tRNA(Leu) ⇌ H+ + AMP + PPi + L-Leucyl-tRNA in the cytosol. L-Leucine:tRNA(Leu) ligase (AMP-forming) (EC 6.1.1.4), encoded by gnl_Prokka_MAG1_2_1066671_1069445. KEGG R03657; MetaNetX MNXR101053.
- ATP + L-Methionine + tRNA(Met) ⇌ H+ + AMP + PPi + L-Methionyl-tRNA in the cytosol. L-Methionine:tRNAMet ligase (AMP-forming) (EC 6.1.1.10), encoded by gnl_Prokka_MAG1_2_1515415_1517385. KEGG R03659; MetaNetX MNXR101488.
- ATP + L-Phenylalanine + tRNA(Phe) ⇌ H+ + AMP + PPi + L-Phenylalanyl-tRNA(Phe) in the cytosol. L-Phenylalanine:tRNA(Ala) ligase (AMP-forming) (EC 6.1.1.20), encoded by gnl_Prokka_MAG1_2_1169903_1171345 and gnl_Prokka_MAG1_2_1171350_1172987. KEGG R03660; MetaNetX MNXR102634.
- ATP + L-Proline + tRNA(Pro) ⇌ 2 H+ + AMP + PPi + L-Prolyl-tRNA(Pro) in the cytosol. L-Proline:tRNA(Pro) ligase (AMP-forming) (EC 6.1.1.15), encoded by gnl_Prokka_MAG1_2_1283074_1284504. KEGG R03661; MetaNetX MNXR103208.
- ATP + L-Serine + tRNA(Ser) ⇌ 2 H+ + AMP + PPi + L-Seryl-tRNA(Ser) in the cytosol. L-Serine:tRNA(Ser) ligase (AMP-forming) (EC 6.1.1.11), encoded by gnl_Prokka_MAG1_2_1727733_1726459. KEGG R03662; MetaNetX MNXR104350.
- ATP + L-Threonine + tRNA(Thr) ⇌ 2 H+ + AMP + PPi + L-Threonyl-tRNA(Thr) in the cytosol. L-Threonine:tRNA(Thr) ligase (AMP-forming) (EC 6.1.1.3), encoded by gnl_Prokka_MAG1_2_2108604_2110433. KEGG R03663; MetaNetX MNXR104848.
- ATP + L-Tryptophan + tRNA(Trp) → H+ + AMP + PPi + L-Tryptophanyl-tRNA(Trp) in the cytosol. L-Tryptophan -tRNA(Trp) ligase (AMP-forming) (EC 6.1.1.2), encoded by gnl_Prokka_MAG1_2_1168653_1169879. KEGG R03664; MetaNetX MNXR104948.
- ATP + L-Valine + tRNA(Val) ⇌ H+ + AMP + PPi + L-Valyl-tRNA(Val) in the cytosol. L-Valine:tRNAVal ligase (AMP-forming) (EC 6.1.1.9), encoded by gnl_Prokka_MAG1_2_1746448_1744361 or gnl_Prokka_MAG1_2_622212_619594. KEGG R03665; MetaNetX MNXR105186.
- ATP + L-Aspartate + tRNA(Asp) ⇌ H+ + AMP + PPi + L-Aspartyl-tRNA(Asp) in the cytosol. L-Aspartate:tRNA(Asp) ligase (AMP-forming) (EC 6.1.1.23), encoded by gnl_Prokka_MAG1_2_399529_398243. KEGG R05577; MetaNetX MNXR96101.
- ATP + L-Glutamate + tRNA-Glu → H+ + AMP + PPi + L-Glutamyl-tRNA-Glu in the cytosol. L-Glutamate:tRNA(Glu) ligase (AMP-forming) (EC 6.1.1.17), encoded by gnl_Prokka_MAG1_2_197859_199535. KEGG R05578; MetaNetX MNXR100295.
- ATP + L-Lysine + tRNA(Lys) ⇌ H+ + AMP + PPi + L-Lysine-tRNA (Lys) in the cytosol. Lysyl-tRNA synthetase (EC 6.1.1.6), encoded by gnl_Prokka_MAG1_2_938325_939842. KEGG R03658; MetaNetX MNXR101264.

Genes: gnl_Prokka_MAG1_2_866743_865856, gnl_Prokka_MAG1_2_1908231_1910972, gnl_Prokka_MAG1_2_95252_96889, gnl_Prokka_MAG1_2_399529_398243, gnl_Prokka_MAG1_2_197859_199535, gnl_Prokka_MAG1_2_1959730_1961379, gnl_Prokka_MAG1_2_1842265_1841042, gnl_Prokka_MAG1_2_622209_619123, gnl_Prokka_MAG1_2_1746469_1744055, gnl_Prokka_MAG1_2_1066671_1069445, gnl_Prokka_MAG1_2_1515415_1517385, gnl_Prokka_MAG1_2_1169903_1171345, gnl_Prokka_MAG1_2_1171350_1172987, gnl_Prokka_MAG1_2_1283074_1284504, gnl_Prokka_MAG1_2_1727733_1726459, gnl_Prokka_MAG1_2_2108604_2110433, gnl_Prokka_MAG1_2_1168653_1169879, gnl_Prokka_MAG1_2_1746448_1744361, gnl_Prokka_MAG1_2_622212_619594, gnl_Prokka_MAG1_2_938325_939842

Subsystem: tRNA charging